Cardiolipin Biosynthesis CL(18:1(9Z)/18:2(9Z,12Z)/18:2(9Z,12Z)/16:0) (SMP0029102, PW029979)

Organism: Homo sapiens
Category: Metabolite Pathway / Metabolic

Summary:
Cardiolipin (CL) is an important component of the inner mitochondrial membrane where it constitutes about 20% of the total lipid composition. It is essential for the optimal function of numerous enzymes that are involved in mitochondrial energy metabolism. (Wikipedia) Cardiolipin biosynthesis occurs mainly in the mitochondria, but there also exists an alternative synthesis route for CDP-diacylglycerol that takes place in the endoplasmic reticulum. This second route may supplement this pathway. All membrane-localized enzymes are coloured dark green in the image. First, dihydroxyacetone phosphate (or glycerone phosphate) from glycolysis is used by the cytosolic enzyme glycerol-3-phosphate dehydrogenase [NAD(+)] to synthesize sn-glycerol 3-phosphate. Second, the mitochondrial outer membrane enzyme glycerol-3-phosphate acyltransferase esterifies an acyl-group to the sn-1 position of sn-glycerol 3-phosphate to form 1-acyl-sn-glycerol 3-phosphate (lysophosphatidic acid or LPA). Third, the enzyme 1-acyl-sn-glycerol-3-phosphate acyltransferase converts LPA into phosphatidic acid (PA or 1,2-diacyl-sn-glycerol 3-phosphate) by esterifying an acyl-group to the sn-2 position of the glycerol backbone. PA is then transferred to the inner mitochondrial membrane to continue cardiolipin synthesis. Fourth, magnesium-dependent phosphatidate cytidylyltransferase catalyzes the conversion of PA into CDP-diacylglycerol. Fifth, CDP-diacylglycerol--glycerol-3-phosphate 3-phosphatidyltransferase synthesizes phosphatidylglycerophosphate (PGP). Sixth, phosphatidylglycerophosphatase and protein-tyrosine phosphatase dephosphorylates PGP to form phosphatidylglycerol (PG). Last, cardiolipin synthase catalyzes the synthesis of cardiolipin by transferring a phosphatidyl group from a second CDP-diacylglycerol to PG. It requires a divalent metal cation cofactor.

Steps:
1. NADH + Dihydroxyacetone phosphate + Hydrogen Ion => NAD + Glycerol 3-phosphate; catalyst: Glycerol-3-phosphate dehydrogenase [NAD(+)], cytoplasmic (GPD1)
2. Oleoyl-CoA + Glycerol 3-phosphate => Coenzyme A + LPA(18:1(9Z)/0:0); catalyst: Glycerol-3-phosphate acyltransferase 1, mitochondrial (GPAM)
3. Linoleoyl-CoA + LPA(18:1(9Z)/0:0) => Coenzyme A + PA(18:1(9Z)/18:2(9Z,12Z)); catalyst: 1-acyl-sn-glycerol-3-phosphate acyltransferase epsilon (AGPAT5)
4. Cytidine triphosphate + PA(18:1(9Z)/18:2(9Z,12Z)) => CDP-DG(18:1(9Z)/18:2(9Z,12Z)) + Pyrophosphate; catalyst: Phosphatidate cytidylyltransferase 2 (CDS2); EC 2.7.7.41
5. CDP-DG(18:1(9Z)/18:2(9Z,12Z)) + Glycerol 3-phosphate => Cytidine monophosphate + PGP(18:1(9Z)/18:2(9Z,12Z)); catalyst: CDP-diacylglycerol--glycerol-3-phosphate 3-phosphatidyltransferase, mitochondrial (PGS1); EC 2.7.8.5
6. Water + PGP(18:1(9Z)/18:2(9Z,12Z)) => PG(18:1(9Z)/18:2(9Z,12Z)) + Phosphate; catalyst: Phosphatidylglycerophosphatase and protein-tyrosine phosphatase 1 (PTPMT1)
7. PG(18:1(9Z)/18:2(9Z,12Z)) + CDP-DG(18:2(9Z,12Z)/16:0) => Cytidine monophosphate + CL(18:1(9Z)/18:2(9Z,12Z)/18:2(9Z,12Z)/16:0); catalyst: Cardiolipin synthase (CRLS1)

Linked pathways:
Glycolysis via Dihydroxyacetone phosphate

Proteins:
Phosphatidate cytidylyltransferase 2 (CDS2, O95674); Cardiolipin synthase (CRLS1, Q9UJA2); CDP-diacylglycerol--glycerol-3-phosphate 3-phosphatidyltransferase, mitochondrial (PGS1, Q32NB8); Glycerol-3-phosphate acyltransferase 1, mitochondrial (GPAM, Q9HCL2); Glycerol-3-phosphate dehydrogenase [NAD(+)], cytoplasmic (GPD1, P21695); Phosphatidylglycerophosphatase and protein-tyrosine phosphatase 1 (PTPMT1, Q8WUK0); 1-acyl-sn-glycerol-3-phosphate acyltransferase epsilon (AGPAT5, Q9NUQ2)

Metabolites:
CDP-DG(18:1(9Z)/18:2(9Z,12Z)); CDP-DG(18:2(9Z,12Z)/16:0); CL(18:1(9Z)/18:2(9Z,12Z)/18:2(9Z,12Z)/16:0); Coenzyme A; Cytidine monophosphate; Cytidine triphosphate; Dihydroxyacetone phosphate; Glycerol 3-phosphate; Hydrogen Ion; LPA(18:1(9Z)/0:0); Linoleoyl-CoA; NAD; NADH; Oleoyl-CoA; PA(18:1(9Z)/18:2(9Z,12Z)); PG(18:1(9Z)/18:2(9Z,12Z)); PGP(18:1(9Z)/18:2(9Z,12Z)); Phosphate; Pyrophosphate; Water

References:
PMID 16678169, PMID 21173190, PMID 22409430, PMID 18238778, PMID 16460752, PMID 24549054, PMID 7772607, PMID 14702039, PMID 17974005